Selenoamino acid metabolism in Staphylococcus epidermidis M0881
Subsystem of AGORA2 Staphylococcus epidermidis M0881, a genome-scale metabolic model of Staphylococcus epidermidis M0881, version 2.01. It holds 4 reactions and 7 genes.

1. Cystathionine Gamma-Lyase, EC 4.4.1.1
   H2O + selenomethionine <=> 2-Oxobutanoate + Methaneselenol + Ammonium  (cytosol)
   Genes: 1213731.3.2366.peg
   KEGG R04770

2. Se-Adenosylselenohomocysteine Hydrolase, EC 3.3.1.1
   H2O + Se-Adenosylselenohomocysteine => Adenosine + Selenohomocysteine  (cytosol)
   Genes: EQW00_RS04715 [WP_002457081.1]
   MetaNetX MNXR4794

3. Selanocystathionine Beta-Synthase, EC 4.2.1.22
   Selenohomocysteine + L-serine => H2O + Selenocystathionine  (cytosol)
   Genes: B467_RS00690
   MetaNetX MNXR4803

4. selenocysteine synthase, EC 2.9.1.1
   Selenophosphate + L-Seryl-tRNA(Sec) => H+ + phosphate + L-Selenocysteinyl-tRNA(Sec)  (cytosol)
   Genes: EQW00_RS11665 [WP_002456834.1] or EQW00_RS09830 [WP_001829672.1] or WP_002456658.1 or B467_RS10580